One subsystem of Model Exported from COBRA Toolbox (hongzhonglu/yeast_GEM_multi_omics_analysis), a genome-scale metabolic model of Saccharomyces cerevisiae S288C: 30 reactions and 3 genes.

1. octadecanoate (n-C18:0) transport
   stearate (s_1449) <=> stearate (s_1451)  (cytoplasm)
   Genes: PXA2 [YKL188C] and PXA1 [YPL147W]

2. 4-hydroxy-2-oxoglutarate transport
   4-hydroxy-2-oxoglutarate (s_0282) <=> 4-hydroxy-2-oxoglutarate (s_0284)  (cytoplasm)

3. acetylcarnitine transport
   O-acetylcarnitine (s_1237) => O-acetylcarnitine (s_1235)  (cytoplasm)

4. AKG transporter, peroxisome
   2-oxoglutarate (s_0180) <=> 2-oxoglutarate (s_0184)  (cytoplasm)

5. aspartate-glutamate transporter
   L-aspartate (s_0973) + L-glutamate (s_0995) <=> L-aspartate (s_0976) + L-glutamate (s_0991)  (cytoplasm)

6. carnitine transport
   (R)-carnitine (s_0021) => (R)-carnitine (s_0024)  (cytoplasm)

7. carnitine-acetylcarnitine carrier
   (R)-carnitine (s_0021) + O-acetylcarnitine (s_1237) => (R)-carnitine (s_0024) + O-acetylcarnitine (s_1235)  (cytoplasm)

8. CO2 transport
   CO2 (s_0456) <=> CO2 (s_0462)  (cytoplasm)

9. coenzyme A transport
   CoA (s_0534) <=> CoA (s_0529)  (cytoplasm)

10. diphosphate transport
   diphosphate (s_0633) <=> diphosphate (s_0638)  (cytoplasm)

11. fatty acid transport
   decanoate (s_0595) <=> decanoate (s_0600)  (cytoplasm)
   Genes: FAT1 [YBR041W]

12. fatty acid transport
   palmitoleate (s_1293) <=> palmitoleate (s_1298)  (cytoplasm)
   Genes: FAT1 [YBR041W]

13. fatty acid transport
   octanoate (s_1248) <=> octanoate (s_1253)  (cytoplasm)

14. glyoxylate transport
   glyoxylate (s_0779) <=> glyoxylate (s_0781)  (cytoplasm)

15. H+ diffusion
   H+ (s_0794) <=> H+ (s_0801)  (cytoplasm)

16. L-erythro-4-hydroxyglutamate transport
   erythro-4-hydroxy-L-glutamic acid (s_0677) <=> erythro-4-hydroxy-L-glutamic acid (s_0679)  (cytoplasm)

17. NMN transport
   NMN (s_1224) <=> NMN (s_1228)  (cytoplasm)

18. O2 transport
   oxygen (s_1275) <=> oxygen (s_1279)  (cytoplasm)

19. oxidized thioredoxin transport
   TRX1 disulphide (s_1620) <=> TRX1 disulphide (s_1623)  (cytoplasm)

20. reduced thioredoxin transport
   TRX1 (s_1616) <=> TRX1 (s_1619)  (cytoplasm)

21. tyrosine transport
   L-tyrosine (s_1051) <=> L-tyrosine (s_1054)  (cytoplasm)

22. water diffusion
   H2O (s_0803) <=> H2O (s_0809)  (cytoplasm)

23. fatty acyl-CoA transport via ABC system (C20:0)
   ATP + H2O + icosanoyl-CoA => ADP + H+ + phosphate + icosanoyl-CoA  (cytoplasm)
   Genes: PXA2 [YKL188C] and PXA1 [YPL147W]

24. butyrate (n-C4:0) transport, cytoplasm-peroxisome
   butyrate (s_2828) <=> butyrate (s_2882)  (cytoplasm)

25. hexanoate (n-C6:0) transport, cytoplasm-peroxisome
   hexanoate (s_2829) <=> hexanoate (s_2883)  (cytoplasm)

26. 3-(4-hydroxyphenyl)pyruvate transport
   3-(4-hydroxyphenyl)pyruvate (s_0204) + H+ (s_0794) <=> 3-(4-hydroxyphenyl)pyruvate (s_0206) + H+ (s_0801)  (cytoplasm)

27. propionate transport, cytosol
   propionate (s_4251) <=> propionate (s_4250)  (cytoplasm)
   Note: added for FA ester pathways (PR #190)

28. citrate/isocitrate antiport
   citrate (s_0522) + isocitrate (s_0942) <=> citrate (s_0525) + isocitrate (s_0940)  (cytoplasm)

29. citrate/malate antiport
   (S)-malate (s_0066) + citrate (s_0525) <=> (S)-malate (s_0069) + citrate (s_0522)  (cytoplasm)

30. malate/oxaloacetate shuttle
   (S)-malate (s_0069) + oxaloacetate (s_1271) <=> (S)-malate (s_0066) + oxaloacetate (s_1274)  (cytoplasm)

Subsystem: Transport [c, p]